One subsystem of bc1011 (lanl/metconsin), a genome-scale metabolic model of an organism or community that the file does not name: 5 reactions and 2 genes.
The model file names no subsystems; reactions are grouped by the subsystem or pathway that their identifiers have in BiGG, VMH, KEGG or MetaCyc, so a group may be only a fragment of its pathway.

reaction | equation | compartment | EC | gene rule | PMID
N-acetylmuramate 6-phosphate hydro-lyase (N-acetyl-D-glucosamine 6-phosphate forming) | H2O + MurNAc 6-phosphate ⇌ H+ + D-Lactate + N-Acetyl-D-glucosamine 6-phosphate | cytosol | 4.2.1.126 | KMGCBKHC_03931 | -
N-Acetyl-D-glucosamine-6-phosphate amidohydrolase | H2O + N-Acetyl-D-glucosamine 6-phosphate ⇌ Acetate + D-Glucosamine phosphate | cytosol | 3.5.1.25 | KMGCBKHC_03950 | -
N-Acetyl-D-glucosamine 1-phosphate 1,6-phosphomutase | N-Acetyl-D-glucosamine 6-phosphate → N-Acetyl-D-glucosamine1-phosphate | cytosol | 5.4.2.3 | - | -
Phosphoenolpyruvate:UDP-N-acetyl-D-glucosamine 1-carboxyvinyl-transferase | Phosphoenolpyruvate + UDP-N-acetylglucosamine → UDP-N-acetylglucosamine enolpyruvate + Phosphate | cytosol | 2.5.1.7 | - | -
UDP-N-acetylmuramate:NADP+ oxidoreductase | H+ + UDP-N-acetylglucosamine enolpyruvate + NADH → UDP-MurNAc + NAD | cytosol | 1.1.1.158, 1.3.1.98 | - | -

Subsystem: Amino sugar and nucleotide sugar metabolism